MetaCyc:trans-zeatin biosynthesis in an organism or community that the file does not name
Subsystem of Model Exported from COBRA Toolbox (emilpaulitz/PCM), a genome-scale metabolic model of an organism or community that the file does not name. It holds 3 reactions and 1 gene.

1. 2-isopentenyl-diphosphate:AMP delta2-isopentenyltransferase (R04038), EC 2.5.1.27
   Adenosine 5-monophosphate + 2 H+, proton + Dimethylallyl_diphosphate -> Diphosphate, Pyrophosphate + N6-Prenyladenosine 5'-phosphate  (chloroplast)
   Rhea 15285, 15286; KEGG R04038; MetaNetX MNXR108610

2. dimethylallyl-diphosphate:ADP dimethylallyltransferase (R08052), EC 2.5.1.112
   Adenosine 5-diphosphate + 3 H+, proton + Dimethylallyl_diphosphate -> Diphosphate, Pyrophosphate + N6-Prenyladenosine 5'-diphosphate  (chloroplast)
   Genes: ATws_4_1G33240
   Rhea 36327, 36328; KEGG R08052; MetaNetX MNXR111633

3. dimethylallyl-diphosphate:ATP dimethylallyltransferase (R08051), EC 2.5.1.112
   Adenosine 5-triphosphate + 4 H+, proton + Dimethylallyl_diphosphate -> Diphosphate, Pyrophosphate + N6-Prenyladenosine 5'-triphosphate  (chloroplast)
   Genes: ATws_4_1G33240
   Rhea 36331, 36332; KEGG R08051; MetaNetX MNXR111632